A KEGG organism pathway
Organism: Burkholderia humptydooensis MSMB43 (Prokaryotes > Bacteria > Betaproteobacteria > Burkholderia)
Projected from a reference pathway through KEGG orthologs, so not all of it need apply to this organism.

[Reaction sequence 1 (genes listed for only part of it)]
Step 1: D-Erythrose 4-phosphate <=> 4-Phospho-D-erythronate. Reaction R01825. No gene is listed for this step.
Step 2: 4-Phospho-D-erythronate <=> 2-Oxo-3-hydroxy-4-phosphobutanoate. Reaction R04210. No gene is listed for this step.
Step 3: 2-Oxo-3-hydroxy-4-phosphobutanoate <=> O-Phospho-4-hydroxy-L-threonine. O-Phospho-4-hydroxy-L-threonine + 2-Oxoglutarate <=> 2-Oxo-3-hydroxy-4-phosphobutanoate + L-Glutamate (R05085, EC 2.6.1.52). Catalysed by phosphoserine aminotransferase: AQ610_05560.
Step 4: O-Phospho-4-hydroxy-L-threonine => 2-Amino-3-oxo-4-phosphonooxybutyrate. O-Phospho-4-hydroxy-L-threonine + NAD+ <=> 2-Amino-3-oxo-4-phosphonooxybutyrate + NADH + H+ (R05681, EC 1.1.1.262). Catalysed by 4-hydroxythreonine-4-phosphate dehydrogenase: pdxA (AQ610_15670).
Step 5: 2-Amino-3-oxo-4-phosphonooxybutyrate => 3-Amino-2-oxopropyl phosphate. 2-Amino-3-oxo-4-phosphonooxybutyrate <=> 3-Amino-2-oxopropyl phosphate + CO2 (R07406, EC 1.1.1.262). Catalysed by 4-hydroxythreonine-4-phosphate dehydrogenase: pdxA.
Step 6: 3-Amino-2-oxopropyl phosphate => Pyridoxine phosphate. 3-Amino-2-oxopropyl phosphate + 1-Deoxy-D-xylulose 5-phosphate <=> Pyridoxine phosphate + Orthophosphate + 2 H2O (R05838, EC 2.6.99.2). Catalysed by pyridoxine 5-phosphate synthase: AQ610_06125.
Step 7: Pyridoxine phosphate => Pyridoxal phosphate. Pyridoxine phosphate + Oxygen <=> Hydrogen peroxide + Pyridoxal phosphate (R00278, EC 1.4.3.5). Catalysed by pyridoxamine 5'-phosphate oxidase: AQ610_14840.

[Further reactions]
* O-Phospho-4-hydroxy-L-threonine => 4-Hydroxy-L-threonine. O-Phospho-4-hydroxy-L-threonine + H2O <=> 4-Hydroxy-L-threonine + Orthophosphate (R05086, EC 4.2.3.1). Catalysed by threonine synthase: AQ610_08260.
* Pyridoxal => Pyridoxal phosphate. ATP + Pyridoxal <=> ADP + Pyridoxal phosphate (R00174, EC 2.7.1.35). Catalysed by pyridoxine kinase: AQ610_06265.
* Pyridoxine <=> Pyridoxal. Pyridoxine + Oxygen <=> Pyridoxal + Hydrogen peroxide (R01711, EC 1.4.3.5). Catalysed by pyridoxamine 5'-phosphate oxidase: AQ610_14840.
* Pyridoxine => Pyridoxine phosphate. ATP + Pyridoxine <=> ADP + Pyridoxine phosphate (R01909, EC 2.7.1.35). Catalysed by pyridoxine kinase: AQ610_06265.
* Pyridoxamine phosphate => Pyridoxal phosphate. Pyridoxamine phosphate + H2O + Oxygen <=> Pyridoxal phosphate + Ammonia + Hydrogen peroxide (R00277, EC 1.4.3.5). Catalysed by pyridoxamine 5'-phosphate oxidase: AQ610_14840.
* Pyridoxamine <=> Pyridoxal. Pyridoxamine + H2O + Oxygen <=> Pyridoxal + Ammonia + Hydrogen peroxide (R01710, EC 1.4.3.5). Catalysed by pyridoxamine 5'-phosphate oxidase: AQ610_14840.
* Pyridoxamine => Pyridoxamine phosphate. ATP + Pyridoxamine <=> ADP + Pyridoxamine phosphate (R02493, EC 2.7.1.35). Catalysed by pyridoxine kinase: AQ610_06265.

Name of this pathway: Vitamin B6 metabolism - Burkholderia humptydooensis MSMB43
KEGG pathway bud00750
Class: Metabolism > Metabolism of cofactors and vitamins
